# Teichoic acid biosynthesis - Zymomonas mobilis subsp. mobilis ATCC 29191
KEGG pathway zmb00552
Organism: Zymomonas mobilis subsp. mobilis ATCC 29191 (Prokaryotes > Bacteria > Alphaproteobacteria > Zymomonas)
Projected from a reference pathway through KEGG orthologs, so not all of it need apply to this organism.
Class: Metabolism > Glycan biosynthesis and metabolism

## Reactions
di-trans,poly-cis-Undecaprenyl diphosphate => di-trans,poly-cis-Undecaprenyl phosphate. di-trans,poly-cis-Undecaprenyl diphosphate + H2O <=> di-trans,poly-cis-Undecaprenyl phosphate + Orthophosphate (R05627, EC 3.6.1.27). Catalysed by undecaprenyl-diphosphatase: ZZ6_0211; undecaprenyl-diphosphatase: ZZ6_0754.
